One subsystem of ScoHomology (Salb-GEM), a genome-scale metabolic model of Streptomyces albus J1074: 3 reactions and 5 genes.
The model file names no subsystems; reactions are grouped by the subsystem or pathway that their identifiers have in BiGG, VMH, KEGG or MetaCyc, so a group may be only a fragment of its pathway.

- L-4-Hydroxyglutamate semialdehyde + H2O + NAD+ => L-erythro-4-Hydroxyglutamate + 2 H+ + NADH in the cytoplasm. L-4-hydroxyglutamate semialdehyde dehydrogenase (EC 1.2.1.88), encoded by AGI87700.1 or AGI88532.1. Included by getModelFromHomology
- 2 Glyoxylate + H+ <=> 2-Hydroxy-3-oxopropanoate + CO2 in the cytoplasm. glyoxalate carboligase (EC 4.1.1.47), encoded by AGI87043.1. Included by getModelFromHomology
- ATP + (R)-Glycerate => 3-Phospho-D-glycerate + ADP + H+ in the cytoplasm. glycerate kinase (EC 2.7.1.31), encoded by AGI86865.1 or AGI91057.1 or AGI86865.1 or AGI91057.1. Included by getModelFromHomology

Genes: AGI87700.1, AGI88532.1, AGI87043.1, AGI86865.1, AGI91057.1

Subsystem: Glyoxylate Metabolism